Pathway: Carbon metabolism - Dictyoglomus turgidum
KEGG pathway dtu01200
Organism: Dictyoglomus turgidum (Prokaryotes > Bacteria > Dictyoglomota > Dictyoglomus)
Derived from the reference map by orthology, which does not show that the pathway is active here.
Only part of this genome's gene assignments is listed here.
Class: Pathway map

Carbon metabolism is the most basic aspect of life. This map presents an overall view of central carbon metabolism, where the number of carbons is shown for each compound denoted by a circle, excluding a cofactor (CoA, CoM, THF, or THMPT) that is replaced by an asterisk. The map contains carbon utilization pathways of glycolysis (map00010), pentose phosphate pathway (map00030), and citrate cycle (map00020), and six known carbon fixation pathways (map00710 and map00720) as well as some pathways of methane metabolism (map00680). The six carbon fixation pathways are: (1) reductive pentose phosphate cycle (Calvin cycle) in plants and cyanobacteria that perform oxygenic photosynthesis, (2) reductive citrate cycle in photosynthetic green sulfur bacteria and some chemolithoautotrophs, (3) 3-hydroxypropionate bi-cycle in photosynthetic green nonsulfur bacteria, two variants of 4-hydroxybutyrate pathways in Crenarchaeota called (4) hydroxypropionate-hydroxybutyrate cycle and (5) dicarboxylate-hydroxybutyrate cycle, and (6) reductive acetyl-CoA pathway in methanogenic bacteria.

Glycolysis (Embden-Meyerhof pathway), glucose => pyruvate (module M00001, complete in this genome):
1. alpha-D-Glucose => alpha-D-Glucose 6-phosphate. ATP + alpha-D-Glucose <=> ADP + alpha-D-Glucose 6-phosphate (R01786, EC 2.7.1.2). Catalysed by glucokinase: Dtur_0887, Dtur_1116.
2. alpha-D-Glucose 6-phosphate <=> D-Fructose 6-phosphate (R13199, EC 5.3.1.9). Catalysed by glucose/mannose-6-phosphate isomerase: Dtur_1271.
3. D-Fructose 6-phosphate => D-Fructose 1,6-bisphosphate. ATP + D-Fructose 6-phosphate <=> ADP + D-Fructose 1,6-bisphosphate (R00756, EC 2.7.1.11). Catalysed by 6-phosphofructokinase 1: Dtur_1388; ATP-dependent phosphofructokinase / diphosphate-dependent phosphofructokinase: Dtur_1385.
4. D-Fructose 1,6-bisphosphate <=> Glycerone phosphate + D-Glyceraldehyde 3-phosphate (R01068, EC 4.1.2.13). Catalysed by fructose-bisphosphate aldolase, class II: Dtur_0035.
5. Glycerone phosphate <=> D-Glyceraldehyde 3-phosphate. D-Glyceraldehyde 3-phosphate <=> Glycerone phosphate (R01015, EC 5.3.1.1). Catalysed by triosephosphate isomerase (TIM): Dtur_1133.
6. D-Glyceraldehyde 3-phosphate <=> 3-Phospho-D-glyceroyl phosphate. D-Glyceraldehyde 3-phosphate + Orthophosphate + NAD+ <=> 3-Phospho-D-glyceroyl phosphate + NADH + H+ (R01061, EC 1.2.1.12). Catalysed by glyceraldehyde 3-phosphate dehydrogenase (phosphorylating): Dtur_1562.
7. 3-Phospho-D-glyceroyl phosphate <=> 3-Phospho-D-glycerate. ATP + 3-Phospho-D-glycerate <=> ADP + 3-Phospho-D-glyceroyl phosphate (R01512, EC 2.7.2.3). Catalysed by phosphoglycerate kinase: Dtur_1131.
8. 3-Phospho-D-glycerate <=> 2-Phospho-D-glycerate. 2-Phospho-D-glycerate <=> 3-Phospho-D-glycerate (R01518, EC 5.4.2.12). Catalysed by 2,3-bisphosphoglycerate-independent phosphoglycerate mutase: Dtur_0007.
9. 2-Phospho-D-glycerate <=> Phosphoenolpyruvate. 2-Phospho-D-glycerate <=> Phosphoenolpyruvate + H2O (R00658, EC 4.2.1.11). Catalysed by enolase 1/2/3: Dtur_1424.
10. Phosphoenolpyruvate => Pyruvate. ATP + Pyruvate <=> ADP + Phosphoenolpyruvate (R00200, EC 2.7.1.40). Catalysed by pyruvate kinase: Dtur_1796.

Pentose phosphate pathway, non-oxidative phase, fructose-6P => ribose-5P (module M00007, complete in this genome):
1. D-Fructose 6-phosphate + D-Glyceraldehyde 3-phosphate <=> D-Erythrose 4-phosphate + D-Xylulose 5-phosphate (R01067, EC 2.2.1.1). Catalysed by transketolase: Dtur_0183.
2. D-Erythrose 4-phosphate + D-Fructose 6-phosphate <=> Sedoheptulose 7-phosphate + D-Glyceraldehyde 3-phosphate. Sedoheptulose 7-phosphate + D-Glyceraldehyde 3-phosphate <=> D-Erythrose 4-phosphate + D-Fructose 6-phosphate (R08575, EC 2.2.1.2). Catalysed by transaldolase: Dtur_0485.
3. Sedoheptulose 7-phosphate + D-Glyceraldehyde 3-phosphate <=> D-Ribose 5-phosphate + D-Xylulose 5-phosphate (R01641, EC 2.2.1.1). Catalysed by transketolase: Dtur_0183.
4. D-Xylulose 5-phosphate <=> D-Ribulose 5-phosphate. D-Ribulose 5-phosphate <=> D-Xylulose 5-phosphate (R01529, EC 5.1.3.1). Catalysed by ribulose-phosphate 3-epimerase: Dtur_1434.
5. D-Ribulose 5-phosphate <=> D-Ribose 5-phosphate. D-Ribose 5-phosphate <=> D-Ribulose 5-phosphate (R01056, EC 5.3.1.6). Catalysed by ribose 5-phosphate isomerase B: Dtur_0809.

Glycine cleavage system (module M00621, complete in this genome):
1. Glycine + Lipoylprotein <=> [Protein]-S8-aminomethyldihydrolipoyllysine + CO2 (R03425, EC 1.4.4.2). Catalysed by glycine cleavage system P protein (glycine dehydrogenase) subunit 1: Dtur_1517; glycine cleavage system P protein (glycine dehydrogenase) subunit 2: Dtur_1518.
2. [Protein]-S8-aminomethyldihydrolipoyllysine + Tetrahydrofolate <=> Dihydrolipoylprotein + 5,10-Methylenetetrahydrofolate + Ammonia (R04125, EC 2.1.2.10). Catalysed by glycine cleavage system T protein (aminomethyltransferase): Dtur_1515.
3. Dihydrolipoylprotein => Lipoylprotein. Dihydrolipoylprotein + NAD+ <=> Lipoylprotein + NADH + H+ (R03815, EC 1.8.1.4). Catalysed by dihydrolipoyl dehydrogenase: Dtur_0515.
4. From the substrate of step 2: Glycine + Tetrahydrofolate => Ammonia + 5,10-Methylenetetrahydrofolate. Glycine + Tetrahydrofolate + NAD+ <=> 5,10-Methylenetetrahydrofolate + Ammonia + CO2 + NADH + H+ (R01221, EC 1.4.1.27). Catalysed by glycine cleavage system P protein (glycine dehydrogenase) subunit 1: Dtur_1517; glycine cleavage system P protein (glycine dehydrogenase) subunit 2: Dtur_1518; dihydrolipoyl dehydrogenase: Dtur_0515; glycine cleavage system T protein (aminomethyltransferase): Dtur_1515; glycine cleavage system H protein: Dtur_1516.

Cysteine biosynthesis, serine => cysteine (module M00021, complete in this genome):
1. L-Serine => O-Acetyl-L-serine. L-Serine + Acetyl-CoA <=> O-Acetyl-L-serine + CoA (R00586, EC 2.3.1.30). Catalysed by serine O-acetyltransferase: Dtur_1260.
2. O-Acetyl-L-serine + Hydrogen sulfide => L-Cysteine. O-Acetyl-L-serine + Hydrogen sulfide <=> L-Cysteine + Acetate (R00897, EC 2.5.1.47). Catalysed by cysteine synthase: Dtur_0030.

Pentose phosphate pathway (Pentose phosphate cycle) (module M00004, partly present):
1. beta-D-Glucose 6-phosphate => D-Glucono-1,5-lactone 6-phosphate. beta-D-Glucose 6-phosphate + NADP+ <=> D-Glucono-1,5-lactone 6-phosphate + NADPH + H+ (R02736, EC 1.1.1.363, 1.1.1.49). Catalysed by glucose-6-phosphate 1-dehydrogenase: Dtur_0054. Alternatively: beta-D-Glucose 6-phosphate + NAD+ <=> D-Glucono-1,5-lactone 6-phosphate + NADH + H+ (R10907, EC 1.1.1.363). Catalysed by glucose-6-phosphate 1-dehydrogenase: Dtur_0054.
2. D-Glucono-1,5-lactone 6-phosphate => 6-Phospho-D-gluconate. Reaction R02035.
3. 6-Phospho-D-gluconate => D-Ribulose 5-phosphate. 6-Phospho-D-gluconate + NADP+ <=> D-Ribulose 5-phosphate + CO2 + NADPH + H+ (R01528, EC 1.1.1.44). Catalysed by 6-phosphogluconate dehydrogenase: Dtur_0197. Alternatively: 6-Phospho-D-gluconate + NAD+ <=> D-Ribulose 5-phosphate + CO2 + NADH + H+ (R10221, EC 1.1.1.343). Catalysed by 6-phosphogluconate dehydrogenase: Dtur_0197.
4. D-Ribulose 5-phosphate <=> D-Xylulose 5-phosphate. Reaction R01529 (Dtur_1434), as in step 4 of module M00007.
5. From the product of step 3: D-Ribulose 5-phosphate <=> D-Ribose 5-phosphate. Reaction R01056 (Dtur_0809), as in step 5 of module M00007.
6. D-Ribose 5-phosphate + D-Xylulose 5-phosphate <=> Sedoheptulose 7-phosphate + D-Glyceraldehyde 3-phosphate. Reaction R01641 (Dtur_0183), as in step 3 of module M00007.
7. Sedoheptulose 7-phosphate + D-Glyceraldehyde 3-phosphate <=> D-Erythrose 4-phosphate + D-Fructose 6-phosphate. Reaction R08575 (Dtur_0485), as in step 2 of module M00007.
8. D-Erythrose 4-phosphate + D-Xylulose 5-phosphate <=> D-Fructose 6-phosphate + D-Glyceraldehyde 3-phosphate. Reaction R01067 (Dtur_0183), as in step 1 of module M00007.
9. D-Fructose 6-phosphate <=> alpha-D-Glucose 6-phosphate. Reaction R13199 (Dtur_1271), as in step 2 of module M00001.
10. alpha-D-Glucose 6-phosphate <=> beta-D-Glucose 6-phosphate (R02739, EC 5.3.1.9). Catalysed by glucose/mannose-6-phosphate isomerase: Dtur_1271.

Semi-phosphorylative Entner-Doudoroff pathway, gluconate => glycerate-3P (module M00308, partly present):
1. D-Gluconic acid => 2-Dehydro-3-deoxy-D-gluconate. Reaction R01538.
2. 2-Dehydro-3-deoxy-D-gluconate => 2-Dehydro-3-deoxy-6-phospho-D-gluconate. ATP + 2-Dehydro-3-deoxy-D-gluconate <=> ADP + 2-Dehydro-3-deoxy-6-phospho-D-gluconate (R01541, EC 2.7.1.45). Catalysed by 2-dehydro-3-deoxygluconokinase: Dtur_0442.
3. 2-Dehydro-3-deoxy-6-phospho-D-gluconate <=> D-Glyceraldehyde 3-phosphate + Pyruvate (R05605, EC 4.1.2.14). Catalysed by 2-dehydro-3-deoxyphosphogluconate aldolase / (4S)-4-hydroxy-2-oxoglutarate aldolase: Dtur_0647.
4. D-Glyceraldehyde 3-phosphate <=> 3-Phospho-D-glyceroyl phosphate. Reaction R01061 (Dtur_1562), as in step 6 of module M00001.
5. 3-Phospho-D-glyceroyl phosphate <=> 3-Phospho-D-glycerate. Reaction R01512 (Dtur_1131), as in step 7 of module M00001.

Further reactions:
Acetyl-CoA => Malonyl-CoA. ATP + Acetyl-CoA + HCO3- <=> ADP + Orthophosphate + Malonyl-CoA (R00742, EC 6.4.1.2). Catalysed by acetyl-CoA carboxylase, biotin carboxylase subunit: Dtur_1039; acetyl-CoA carboxylase carboxyl transferase subunit alpha: Dtur_1389; acetyl-CoA carboxylase carboxyl transferase subunit beta: Dtur_1390; acetyl-CoA carboxylase biotin carboxyl carrier protein: Dtur_1038.
Succinate <=> Fumarate. Quinone + Succinate <=> Hydroquinone + Fumarate (R02164, EC 1.3.5.1). Catalysed by succinate dehydrogenase flavoprotein subunit: Dtur_0445.
Fumarate <=> (S)-Malate. (S)-Malate <=> Fumarate + H2O (R01082, EC 4.2.1.2). Catalysed by fumarate hydratase subunit alpha: Dtur_1341; fumarate hydratase subunit beta: Dtur_1340.
Acetyl-CoA <=> Pyruvate. 2 Reduced ferredoxin + Acetyl-CoA + CO2 + 2 H+ <=> 2 Oxidized ferredoxin + Pyruvate + CoA (R01196, EC 1.2.7.1, 1.2.7.11). Catalysed by pyruvate ferredoxin oxidoreductase alpha subunit: Dtur_0262; pyruvate ferredoxin oxidoreductase beta subunit: Dtur_0263; pyruvate ferredoxin oxidoreductase delta subunit: Dtur_0261; pyruvate ferredoxin oxidoreductase gamma subunit: Dtur_0260; 2-oxoglutarate/2-oxoacid ferredoxin oxidoreductase subunit alpha: Dtur_1679; 2-oxoglutarate/2-oxoacid ferredoxin oxidoreductase subunit beta: Dtur_1678.
D-Erythrose 4-phosphate + Glycerone phosphate => Sedoheptulose 1,7-bisphosphate. Sedoheptulose 1,7-bisphosphate <=> Glycerone phosphate + D-Erythrose 4-phosphate (R01829, EC 4.1.2.13). Catalysed by fructose-bisphosphate aldolase, class II: Dtur_0035.
Pyruvate => Phosphoenolpyruvate. ATP + Pyruvate + Orthophosphate <=> AMP + Phosphoenolpyruvate + Diphosphate (R00206, EC 2.7.9.1). Catalysed by pyruvate, orthophosphate dikinase: Dtur_1318.
Succinyl-CoA <=> 2-Oxoglutarate. 2 Reduced ferredoxin + Succinyl-CoA + CO2 + 2 H+ <=> 2 Oxidized ferredoxin + 2-Oxoglutarate + CoA (R01197, EC 1.2.7.11, 1.2.7.3). Catalysed by 2-oxoglutarate/2-oxoacid ferredoxin oxidoreductase subunit alpha: Dtur_1679; 2-oxoglutarate/2-oxoacid ferredoxin oxidoreductase subunit beta: Dtur_1678.
2-Oxoglutarate <=> Isocitrate. Isocitrate + NADP+ <=> 2-Oxoglutarate + CO2 + NADPH + H+ (R00267, EC 1.1.1.42). Catalysed by isocitrate dehydrogenase: Dtur_0212.
Glycine => L-Serine. 5,10-Methylenetetrahydrofolate + Glycine + H2O <=> Tetrahydrofolate + L-Serine (R00945, EC 2.1.2.1). Catalysed by glycine hydroxymethyltransferase: Dtur_0810.
(S)-Malate <=> Pyruvate. (S)-Malate + NAD+ <=> Pyruvate + CO2 + NADH + H+ (R00214, EC 1.1.1.38). Catalysed by malate dehydrogenase (oxaloacetate-decarboxylating): Dtur_0967.
CO2 <=> Formylmethanofuran. Formylmethanofuran + 2 Oxidized ferredoxin + H2O <=> Methanofuran + 2 Reduced ferredoxin + CO2 + 2 H+ (R03015, EC 1.2.7.12). Catalysed by formylmethanofuran dehydrogenase subunit E: Dtur_0248.
Acetate <=> Acetyl phosphate. ATP + Acetate <=> ADP + Acetyl phosphate (R00315, EC 2.7.2.1). Catalysed by acetate kinase: Dtur_0938.
Formate + Tetrahydrofolate => 10-Formyltetrahydrofolate. Tetrahydrofolate + Formate + ATP <=> ADP + Orthophosphate + 10-Formyltetrahydrofolate (R00943, EC 6.3.4.3). Catalysed by formate--tetrahydrofolate ligase: Dtur_1637.
10-Formyltetrahydrofolate => 5,10-Methenyltetrahydrofolate. 5,10-Methenyltetrahydrofolate + H2O <=> 10-Formyltetrahydrofolate + H+ (R01655, EC 3.5.4.9). Catalysed by methylenetetrahydrofolate dehydrogenase (NADP+) / methenyltetrahydrofolate cyclohydrolase: Dtur_1636; methenyltetrahydrofolate cyclohydrolase: Dtur_0698.
5,10-Methenyltetrahydrofolate => 5,10-Methylenetetrahydrofolate. 5,10-Methylenetetrahydrofolate + NADP+ <=> 5,10-Methenyltetrahydrofolate + NADPH (R01220, EC 1.5.1.5). Catalysed by methylenetetrahydrofolate dehydrogenase (NADP+) / methenyltetrahydrofolate cyclohydrolase: Dtur_1636.
5,10-Methylenetetrahydrofolate => 5-Methyltetrahydrofolate. 5-Methyltetrahydrofolate + NAD+ <=> 5,10-Methylenetetrahydrofolate + NADH + H+ (R07168, EC 1.5.1.54). Catalysed by methylenetetrahydrofolate reductase (NADH): Dtur_1634.
3-Phospho-D-glycerate => 3-Phosphonooxypyruvate. 3-Phospho-D-glycerate + NAD+ <=> 3-Phosphonooxypyruvate + NADH + H+ (R01513, EC 1.1.1.95). Catalysed by D-3-phosphoglycerate dehydrogenase / 2-oxoglutarate reductase: Dtur_0039.
D-Ribose 5-phosphate <=> 5-Phospho-alpha-D-ribose 1-diphosphate. ATP + D-Ribose 5-phosphate <=> AMP + 5-Phospho-alpha-D-ribose 1-diphosphate (R01049, EC 2.7.6.1). Catalysed by ribose-phosphate pyrophosphokinase: Dtur_0783.
L-Glutamate => L-threo-3-Methylaspartate. L-threo-3-Methylaspartate <=> L-Glutamate (R00262, EC 5.4.99.1). Catalysed by methylaspartate mutase sigma subunit: Dtur_1347; methylaspartate mutase epsilon subunit: Dtur_1345.
L-threo-3-Methylaspartate => Mesaconate. L-threo-3-Methylaspartate <=> Mesaconate + Ammonia (R03696, EC 4.3.1.2). Catalysed by methylaspartate ammonia-lyase: Dtur_1344.
Pyruvate => Acetyl-CoA. Pyruvate + CoA + NAD+ <=> Acetyl-CoA + CO2 + NADH + H+ (R00209, EC 1.2.1.104). Catalysed by dihydrolipoyl dehydrogenase: Dtur_0515.
2-Oxoglutarate => Succinyl-CoA. 2-Oxoglutarate + CoA + NAD+ <=> Succinyl-CoA + CO2 + NADH + H+ (R08549, EC 1.2.1.105). Catalysed by dihydrolipoyl dehydrogenase: Dtur_0515.
alpha-D-Glucose 6-phosphate <=> beta-D-Fructose 6-phosphate (R02740, EC 5.3.1.9). Catalysed by glucose/mannose-6-phosphate isomerase: Dtur_1271.
L-Serine => Ammonia + Pyruvate. L-Serine <=> Pyruvate + Ammonia (R00220, EC 4.3.1.19). Catalysed by threonine dehydratase: Dtur_1494.
Formylmethanofuran => Formate. Formylmethanofuran + H2O <=> Formate + Methanofuran (R08060, EC 1.2.7.12). Catalysed by formylmethanofuran dehydrogenase subunit E: Dtur_0248.
Formate => CO2. Formate + NAD+ <=> H+ + CO2 + NADH (R00519, EC 1.17.1.9). Catalysed by formate dehydrogenase major subunit: Dtur_0076.
D-Gluconic acid => 6-Phospho-D-gluconate. ATP + D-Gluconic acid <=> ADP + 6-Phospho-D-gluconate (R01737, EC 2.7.1.12). Catalysed by gluconokinase: Dtur_0196.

Modules complete in this genome:
Cysteine biosynthesis, serine => cysteine (M00021)
Glycolysis, core module involving three-carbon compounds (M00002)
PRPP biosynthesis, ribose-5P => PRPP (M00005)
Glycolysis (Embden-Meyerhof pathway), glucose => pyruvate (M00001)
Pentose phosphate pathway, non-oxidative phase, fructose-6P => ribose-5P (M00007)
Glycine cleavage system (M00621)
Pyruvate oxidation, pyruvate => acetyl-CoA (M00307)
